Cardiolipin Biosynthesis CL(16:1(9Z)/18:1(9Z)/20:3(5Z,8Z,11Z)/20:5(5Z,8Z,11Z,14Z,17Z)) (SMP0084142, PW085160)

Organism: Caenorhabditis elegans
Category: Metabolic

Description:
Cardiolipin (CL) is an important component of the inner mitochondrial membrane where it constitutes about 20% of the total lipid composition. It is essential for the optimal function of numerous enzymes that are involved in mitochondrial energy metabolism (Wikipedia). Cardiolipin biosynthesis occurs mainly in the mitochondria, but there also exists an alternative synthesis route for CDP-diacylglycerol that takes place in the endoplasmic reticulum. This second route may supplement this pathway. All membrane-localized enzymes are coloured dark green in the image. First, dihydroxyacetone phosphate (or glycerone phosphate) from glycolysis is used by the cytosolic enzyme glycerol-3-phosphate dehydrogenase [NAD(+)] to synthesize sn-glycerol 3-phosphate. Second, the mitochondrial outer membrane enzyme glycerol-3-phosphate acyltransferase esterifies an acyl-group to the sn-1 position of sn-glycerol 3-phosphate to form 1-acyl-sn-glycerol 3-phosphate (lysophosphatidic acid or LPA). Third, the enzyme 1-acyl-sn-glycerol-3-phosphate acyltransferase converts LPA into phosphatidic acid (PA or 1,2-diacyl-sn-glycerol 3-phosphate) by esterifying an acyl-group to the sn-2 position of the glycerol backbone. PA is then transferred to the inner mitochondrial membrane to continue cardiolipin synthesis. Fourth, magnesium-dependent phosphatidate cytidylyltransferase catalyzes the conversion of PA into CDP-diacylglycerol. Fifth, CDP-diacylglycerol--glycerol-3-phosphate 3-phosphatidyltransferase synthesizes phosphatidylglycerophosphate (PGP). Sixth, phosphatidylglycerophosphatase and protein-tyrosine phosphatase dephosphorylates PGP to form phosphatidylglycerol (PG). Last, cardiolipin synthase catalyzes the synthesis of cardiolipin by transferring a phosphatidyl group from a second CDP-diacylglycerol to PG.

Reactions:
1. NADH + Dihydroxyacetone phosphate + Hydrogen Ion => NAD + Glycerol 3-phosphate; catalysed by Glycerol-3-phosphate dehydrogenase [NAD(+)], cytoplasmic (gpdh-2)
2. Palmitoleyl-CoA + Glycerol 3-phosphate => Coenzyme A + LPA(16:1(9Z)/0:0); catalysed by Probable glycerol-3-phosphate acyltransferase, mitochondrial (acl-6)
3. LPA(16:1(9Z)/0:0) + Oleoyl-CoA => Coenzyme A + PA(16:1(9Z)/18:1(9Z)); catalysed by Putative 1-acyl-sn-glycerol-3-phosphate acyltransferase acl-1 (acl-1)
4. Transport: PA(16:1(9Z)/18:1(9Z)) [Mitochondrial Outer Membrane] => PA(16:1(9Z)/18:1(9Z)) [Mitochondrial Inner Membrane]
5. PA(16:1(9Z)/18:1(9Z)) + Cytidine triphosphate => Pyrophosphate + CDP-DG(16:1(9Z)/18:1(9Z)); catalysed by Phosphatidate cytidylyltransferase (cdgs-1); EC 2.7.7.41
6. Glycerol 3-phosphate + CDP-DG(16:1(9Z)/18:1(9Z)) => Cytidine monophosphate + PGP(16:1(9Z)/18:1(9Z)); catalysed by CDP-diacylglycerol--glycerol-3-phosphate 3-phosphatidyltransferase (pgs-1); EC 2.7.8.5
7. Water + PGP(16:1(9Z)/18:1(9Z)) => PG(16:1(9Z)/18:1(9Z)) + Phosphate; catalysed by Uncharacterized protein (F13D11.3)
8. CDP-DG(20:3(5Z,8Z,11Z)/20:5(5Z,8Z,11Z,14Z,17Z)) + PG(16:1(9Z)/18:1(9Z)) => Cytidine monophosphate + CL(16:1(9Z)/18:1(9Z)/20:3(5Z,8Z,11Z)/20:5(5Z,8Z,11Z,14Z,17Z)); catalysed by Probable cardiolipin synthase (CMP-forming) (crls-1)

Linked pathways:
Glycolysis via Dihydroxyacetone phosphate

Proteins:
Probable glycerol-3-phosphate dehydrogenase 2 (gpdh-2, P34517); Probable cardiolipin synthase (CMP-forming) (crls-1, O01916); Uncharacterized protein (F13D11.3, Q19388); CDP-diacylglycerol--glycerol-3-phosphate 3-phosphatidyltransferase (pgs-1, Q9BL79); Phosphatidate cytidylyltransferase (cdgs-1, P53439); Putative 1-acyl-sn-glycerol-3-phosphate acyltransferase acl-1 (acl-1, Q93841); Probable glycerol-3-phosphate acyltransferase, mitochondrial (acl-6, Q22949)

Metabolites:
CDP-DG(16:1(9Z)/18:1(9Z)); CDP-DG(20:3(5Z,8Z,11Z)/20:5(5Z,8Z,11Z,14Z,17Z)); CL(16:1(9Z)/18:1(9Z)/20:3(5Z,8Z,11Z)/20:5(5Z,8Z,11Z,14Z,17Z)); Coenzyme A; Cytidine monophosphate; Cytidine triphosphate; Dihydroxyacetone phosphate; Glycerol 3-phosphate; Hydrogen Ion; LPA(16:1(9Z)/0:0); NAD; NADH; Oleoyl-CoA; PA(16:1(9Z)/18:1(9Z)); PG(16:1(9Z)/18:1(9Z)); PGP(16:1(9Z)/18:1(9Z)); Palmitoleyl-CoA; Phosphate; Pyrophosphate; Water